A KEGG organism pathway
Organism: Kitasatospora sp. NA04385 (Prokaryotes > Bacteria > Actinomycetota > Kitasatospora)
Genes are placed on KEGG's reference pathway by orthology. The organism may not use every step.
Only part of this genome's gene assignments is listed here.

Reaction sequence 1 (genes listed for only part of it):
1. D-Glucose 1-phosphate => ADP-glucose. Reaction R00948.
2. ADP-glucose => Amylose. Reaction R02421.
3. Amylose <=> Starch (R02110, EC 2.4.1.18). Catalysed by 1,4-alpha-glucan branching enzyme: glgB (HUT16_23340).
4. Starch => Maltodextrin. Starch + n H2O <=> (n+1) Maltodextrin (R11261, EC 3.2.1.68). Catalysed by isoamylase: glgX (HUT16_08545), glgX (HUT16_23395).
5. Maltodextrin <=> 1-alpha-D-[(1->4)-alpha-D-Glucosyl](n-1)-alpha-D-glucopyranoside (R01824, EC 5.4.99.15). Catalysed by (1->4)-alpha-D-glucan 1-alpha-D-glucosylmutase: treY (HUT16_08555).
6. 1-alpha-D-[(1->4)-alpha-D-Glucosyl](n-1)-alpha-D-glucopyranoside => alpha,alpha-Trehalose. 1-alpha-D-[(1->4)-alpha-D-Glucosyl](n-1)-alpha-D-glucopyranoside + H2O <=> alpha,alpha-Trehalose + Maltodextrin (R11256, EC 3.2.1.141). Catalysed by maltooligosyltrehalose trehalohydrolase: treZ (HUT16_08560).

Further reactions:
  D-Glucose 1-phosphate => UDP-glucose. UTP + D-Glucose 1-phosphate <=> Diphosphate + UDP-glucose (R00289, EC 2.7.7.9). Catalysed by UTP--glucose-1-phosphate uridylyltransferase: galU (HUT16_21180).
  Starch => D-Glucose 1-phosphate. Starch + Orthophosphate <=> Amylose + D-Glucose 1-phosphate (R02111, EC 2.4.1.1). Catalysed by glycogen phosphorylase: glgP (HUT16_23360); 4-alpha-glucanotransferase: malQ (HUT16_25570).
  D-Glucose => D-Glucose 6-phosphate. ATP + D-Glucose <=> ADP + D-Glucose 6-phosphate (R00299, EC 2.7.1.2). Catalysed by glucokinase: HUT16_09305, HUT16_20190, HUT16_30230.
  D-Glucose 6-phosphate <=> D-Fructose 6-phosphate (R00771, EC 5.3.1.9). Catalysed by glucose-6-phosphate isomerase: pgi (HUT16_11770).
  alpha,alpha'-Trehalose 6-phosphate => alpha,alpha-Trehalose. alpha,alpha'-Trehalose 6-phosphate + H2O <=> alpha,alpha-Trehalose + Orthophosphate (R02778, EC 3.1.3.12). Catalysed by trehalose 6-phosphate phosphatase: otsB (HUT16_20215).
  alpha,alpha-Trehalose => alpha,alpha'-Trehalose 6-phosphate. alpha,alpha-Trehalose + Protein N(pi)-phospho-L-histidine <=> alpha,alpha'-Trehalose 6-phosphate + Protein histidine (R02780, EC 2.7.1.201). Catalysed by sugar PTS system EIIA component: HUT16_06450.
  Cellobiose => D-Glucose. Cellobiose + H2O <=> 2 D-Glucose (R00306, EC 3.2.1.21). Catalysed by beta-glucosidase: HUT16_36160; beta-glucosidase: HUT16_03115, HUT16_11680, HUT16_36610.
  Cellulose => Cellodextrin. Cellulose + H2O <=> Cellulose + Cellodextrin (R11307, EC 3.2.1.4). Catalysed by endoglucanase: HUT16_01240, HUT16_32800.
  Cellodextrin => Cellobiose + D-Glucose. Cellodextrin + (n-2) H2O <=> (n-2) D-Glucose + Cellobiose (R02887, EC 3.2.1.21). Catalysed by beta-glucosidase: HUT16_36160; beta-glucosidase: HUT16_03115, HUT16_11680, HUT16_36610.
  Cellodextrin <=> Cellobiose (R11308, EC 3.2.1.4). Catalysed by endoglucanase: HUT16_01240, HUT16_32800.
  Starch <=> Dextrin + Maltose (R02112, EC 3.2.1.1). Catalysed by alpha-amylase: HUT16_09880; maltose alpha-D-glucosyltransferase / alpha-amylase: treS (HUT16_23350).
  Maltose => D-Glucose. Maltose + H2O <=> 2 D-Glucose (R00028, EC 3.2.1.20). Catalysed by alpha-glucosidase: HUT16_07325.
  Maltose <=> alpha,alpha-Trehalose (R01557, EC 5.4.99.16). Catalysed by maltose alpha-D-glucosyltransferase / alpha-amylase: treS.
  Maltose => Maltose 6'-phosphate. Protein N(pi)-phospho-L-histidine + Maltose <=> Protein histidine + Maltose 6'-phosphate (R04111, EC 2.7.1.208). Catalysed by sugar PTS system EIIA component: HUT16_06450.
  Maltose => D-Glucose + Amylose. Amylose + n D-Glucose <=> n Maltose (R05196, EC 2.4.1.25). Catalysed by 4-alpha-glucanotransferase: malQ.
  Maltose => alpha-Maltose 1-phosphate. ATP + Maltose <=> ADP + alpha-Maltose 1-phosphate (R09945, EC 2.7.1.175). Catalysed by maltokinase: HUT16_23345.
  Maltodextrin => Maltose. Maltodextrin + H2O <=> Maltose (R11262, EC 3.2.1.1). Catalysed by alpha-amylase: HUT16_09880; maltose alpha-D-glucosyltransferase / alpha-amylase: treS.
  Sucrose => D-Glucose + D-Fructose. Sucrose + H2O <=> D-Fructose + D-Glucose (R00801, EC 3.2.1.20). Catalysed by alpha-glucosidase: HUT16_07325.
  Levan => Levanbiose. Levan + H2O <=> Levan + Levanbiose (R10784, EC 3.2.1.64). Catalysed by levanbiose-producing levanase: HUT16_27695.
  beta-D-Glucoside => D-Glucose. beta-D-Glucoside + H2O <=> D-Glucose + ROH (R03527, EC 3.2.1.21). Catalysed by beta-glucosidase: HUT16_36160; beta-glucosidase: HUT16_03115, HUT16_11680, HUT16_36610.

This pathway is Starch and sucrose metabolism - Kitasatospora sp. NA04385.
KEGG pathway kis00500
Class: Metabolism > Carbohydrate metabolism
